Glycolysis / Gluconeogenesis in Bacteroides caccae ATCC 43185
Subsystem of EMBL GEMs Bacteroides caccae ATCC 43185, a genome-scale metabolic model of Bacteroides caccae ATCC 43185. It holds 18 reactions and 30 genes.
The model file names no subsystems; reactions are grouped by the subsystem or pathway that their identifiers have in BiGG, VMH, KEGG or MetaCyc, so a group may be only a fragment of its pathway.

1. Alcohol dehydrogenase (ethanol, NADP) (ALCD2y), EC 1.1.1.1, 1.1.1.184, 1.1.1.2
   Ethanol + NADP+ ⇌ Acetaldehyde + H+ + NADPH  (cytosol)
   Genes: WP_005680304.1

2. Enolase (ENO), EC 4.2.1.11
   D-Glycerate 2-phosphate ⇌ H2O + Phosphoenolpyruvate  (cytosol)
   Genes: WP_005677550.1

3. Pyruvate kinase (PYK), EC 2.7.1.40
   ADP + H+ + Phosphoenolpyruvate → ATP + Pyruvate  (cytosol)
   Genes: WP_005675228.1 or WP_005676981.1

4. Glycine-cleavage complex (GCCc), EC 1.8.1.4
   NAD+ + Dihydrolipolprotein → H+ + NADH + Lipoylprotein  (cytosol)
   Genes: WP_005676808.1 or WP_005677834.1 or WP_032855372.1

5. Phosphoglycerate mutase (PGM), EC 5.4.2.12
   D-Glycerate 2-phosphate ⇌ 3-Phospho-D-glycerate  (cytosol)
   Genes: WP_005677030.1 or WP_005677100.1 or WP_005678471.1 or WP_005679249.1 or WP_022041423.1

6. Phosphoglycerate kinase (PGK), EC 2.7.2.3
   3-Phospho-D-glycerate + ATP ⇌ 3-Phospho-D-glyceroyl phosphate + ADP  (cytosol)
   Genes: WP_005678423.1

7. Glyceraldehyde-3-phosphate dehydrogenase (GAPD), EC 1.2.1.59
   Glyceraldehyde 3-phosphate + NAD+ + Phosphate ⇌ 3-Phospho-D-glyceroyl phosphate + H+ + NADH  (cytosol)
   Genes: WP_005677376.1

8. Fructose-bisphosphate aldolase (FBA), EC 4.1.2.13
   D-Fructose 1,6-bisphosphate ⇌ Dihydroxyacetone phosphate + Glyceraldehyde 3-phosphate  (cytosol)
   Genes: WP_005678398.1 or WP_005678472.1

9. Triose-phosphate isomerase (TPI), EC 5.3.1.1
   Dihydroxyacetone phosphate ⇌ Glyceraldehyde 3-phosphate  (cytosol)
   Genes: WP_005677049.1 or WP_005678423.1

10. Fructose-bisphosphatase (FBP), EC 3.1.3.11
   D-Fructose 1,6-bisphosphate + H2O → D-Fructose 6-phosphate + Phosphate  (cytosol)
   Genes: WP_005676427.1

11. Phosphofructokinase (PFK), EC 2.7.1.11
   ATP + D-Fructose 6-phosphate → ADP + D-Fructose 1,6-bisphosphate + H+  (cytosol)
   Genes: WP_005676979.1 or WP_005678872.1

12. Phosphofructokinase (ppi-dependent (PFK_ppi), EC 2.7.1.90
   D-Fructose 6-phosphate + Diphosphate → D-Fructose 1,6-bisphosphate + H+ + Phosphate  (cytosol)
   Genes: WP_005677832.1

13. Glucose-6-phosphate isomerase (PGI), EC 5.3.1.9
   D-Glucose 6-phosphate ⇌ D-Fructose 6-phosphate  (cytosol)
   Genes: WP_005678812.1

14. Glucose-6-phosphate phosphatase (G6PP), EC 3.1.3.9
   D-Glucose 6-phosphate + H2O → D-Glucose + Phosphate  (cytosol)
   Genes: WP_005676972.1 or WP_005677658.1

15. Hexokinase (D-glucose:ATP) (HEX1), EC 2.7.1.2
   ATP + D-Glucose → ADP + D-Glucose 6-phosphate + H+  (cytosol)
   Genes: WP_005679581.1 or WP_022041534.1

16. Glycogen phosphorylase (GLCP)
   Glycogen + Phosphate → D-Glucose 1-phosphate  (cytosol)
   Genes: WP_005675601.1 or WP_005677402.1

17. Glucose-1-phosphate adenylyltransferase (GLGC), EC 2.7.7.27
   ATP + D-Glucose 1-phosphate + H+ → ADPglucose + Diphosphate  (cytosol)

18. Glycogen synthase (ADPGlc) (GLCS1), EC 2.4.1.21
   ADPglucose → ADP + Glycogen + H+  (cytosol)
   Genes: WP_005675703.1 or WP_005677407.1

Genes: WP_005680304.1, WP_005677550.1, WP_005678398.1, WP_005678472.1, WP_005676427.1, WP_005676972.1, WP_005677658.1, WP_005677376.1, WP_005676808.1, WP_005677834.1, WP_032855372.1, WP_005675601.1, WP_005677402.1, WP_005675703.1, WP_005677407.1, WP_005679581.1, WP_022041534.1, WP_005676979.1, WP_005678872.1, WP_005677832.1, WP_005678812.1, WP_005678423.1, WP_005677030.1, WP_005677100.1, WP_005678471.1, WP_005679249.1, WP_022041423.1, WP_005675228.1, WP_005676981.1, WP_005677049.1